Biosynthesis of various nucleotide sugars in an organism or community that the file does not name
Subsystem of Model Exported from COBRA Toolbox (emilpaulitz/PCM), a genome-scale metabolic model of an organism or community that the file does not name. It holds 3 reactions and 1 gene.

1. GTP:alpha-D-mannose-1-phosphate guanylyltransferase, EC 2.7.7.13
   H+, proton + D-Mannose 1-phosphate + Guanosine triphosphate + 0.448082 prot_standard => Diphosphate, Pyrophosphate + GDP-mannose  (chloroplast)
   Note: Imported from aragem model, gpr from Uniprot

2. GDP-alpha-D-mannose 4,6-hydro-lyase (GDP-4-dehydro-alpha-D-rhamnose-forming);, EC 4.2.1.47
   GDP-mannose + 1.28653 prot_Q9SNY3 => H2O, water + GDP-4-dehydro-6-deoxy-D-mannose  (chloroplast)
   Genes: At5g66280
   Note: Evidence and GPR from Uniprot or BRENDA

3. GDP-L-fucose:NADP+ 4-oxidoreductase (3,5-epimerizing), EC 1.1.1.271
   NADPH + H+, proton + GDP-4-dehydro-6-deoxy-D-mannose + 0.448082 prot_standard => NADP+ + GDP-L-fucose  (chloroplast)
   Note: Imported from aragem model, gpr from Uniprot